Path2Models BMID000000140559: Fatty acid degradation
Organism: Gordonia bronchialis (strain ATCC 25592 / DSM 43247 / JCM 3198 / NCTC 10667)
39 reactions and 81 genes.
The model assigns no subsystems; reactions are grouped by the KEGG pathway of their KEGG reaction, so a group may be only a fragment of its pathway. Arrows are two-way because the pipeline did not curate directions.

reaction | equation | compartment | EC | gene rule | PMID
Butanoyl-CoA:oxygen 2-oxidoreductase | H(+) + crotonoyl-CoA(4-) + FADH2 ⇌ H(+) + butanoyl-CoA + FAD | intracellular | 1.3.3.6, 1.3.8.1, 1.3.8.7, 1.3.99.-, 1.3.99.2, 1.3.99.3 | Gbro_3567 or Gbro_0906 or Gbro_1077 or Gbro_2001 or Gbro_2580 or Gbro_3463 or Gbro_3830 or Gbro_1022 | -
butanoyl-CoA:acetyl-CoA C-butanoyltransferase | CoA + 3-oxohexanoyl-CoA ⇌ acetyl-CoA(4-) + butanoyl-CoA | intracellular | 2.3.1.155, 2.3.1.16, 2.3.1.9 | Gbro_1524 or Gbro_1615 or Gbro_1950 or Gbro_3355 or Gbro_3966 or Gbro_3971 or Gbro_3993 or Gbro_4166 or Gbro_4453 or Gbro_4504 or Gbro_0453 | -
Hexanoyl-CoA:acetyl-CoA C-acyltransferase | CoA + 3-oxooctanoyl-CoA ⇌ acetyl-CoA(4-) + hexanoyl-CoA | intracellular | 2.3.1.155, 2.3.1.16, 2.3.1.9 | Gbro_0453 | -
Octanoyl-CoA:acetyl-CoA C-acyltransferase | CoA + 3-oxodecanoyl-CoA ⇌ acetyl-CoA(4-) + octanoyl-CoA(4-) | intracellular | 2.3.1.155, 2.3.1.16, 2.3.1.9 | Gbro_0453 | -
Decanoyl-CoA:acetyl-CoA C-acyltransferase | CoA + 3-oxolauroyl-CoA ⇌ acetyl-CoA(4-) + decanoyl-CoA | intracellular | 2.3.1.155, 2.3.1.16, 2.3.1.9 | Gbro_0453 | -
Lauroyl-CoA:acetyl-CoA C-acyltransferase | CoA + 3-oxotetradecanoyl-CoA ⇌ acetyl-CoA(4-) + lauroyl-CoA(4-) | intracellular | 2.3.1.155, 2.3.1.16, 2.3.1.9 | Gbro_0453 | -
myristoyl-CoA:acetylCoA C-myristoyltransferase | CoA + 3-oxopalmitoyl-CoA(4-) ⇌ acetyl-CoA(4-) + myristoyl-CoA(4-) | intracellular | 2.3.1.155, 2.3.1.16, 2.3.1.9 | Gbro_0453 | -
Acetyl-CoA:acetyl-CoA C-acetyltransferase | CoA + acetoacetyl-CoA(4-) ⇌ 2 acetyl-CoA(4-) | intracellular | 2.3.1.16, 2.3.1.9 | Gbro_1524 or Gbro_1615 or Gbro_1950 or Gbro_3355 or Gbro_3966 or Gbro_3971 or Gbro_3993 or Gbro_4166 or Gbro_4453 or Gbro_4504 | -
Tetradecanoyl-CoA:(acceptor) 2,3-oxidoreductase | H(+) + myristoyl-CoA(4-) + FAD ⇌ H(+) + FADH2 + trans-tetradec-2-enoyl-CoA | intracellular | 1.3.3.6, 1.3.8.7, 1.3.8.8, 1.3.8.9, 1.3.99.-, 1.3.99.13, 1.3.99.3 | Gbro_0906 or Gbro_1077 or Gbro_2001 or Gbro_2580 or Gbro_3463 or Gbro_3830 or Gbro_1022 | -
(S)-3-Hydroxytetradecanoyl-CoA hydro-lyase | H2O + trans-tetradec-2-enoyl-CoA ⇌ (S)-3-hydroxytetradecanoyl-CoA | intracellular | 4.2.1.17, 4.2.1.74 | Gbro_0491 or Gbro_0908 or Gbro_0929 or Gbro_1279 or Gbro_2737 or Gbro_3271 or Gbro_3826 or Gbro_3960 or Gbro_3981 or Gbro_4172 or Gbro_4173 or Gbro_4282 or Gbro_4503 | -
(S)-3-Hydroxytetradecanoyl-CoA:NAD+ oxidoreductase | H(+) + NADH(2-) + 3-oxotetradecanoyl-CoA ⇌ (S)-3-hydroxytetradecanoyl-CoA + NAD(+) | intracellular | 1.1.1.211, 1.1.1.35 | Gbro_4503 | -
(S)-3-Hydroxybutanoyl-CoA:NAD+ oxidoreductase | H(+) + NADH(2-) + acetoacetyl-CoA(4-) ⇌ (S)-3-hydroxybutanoyl-CoA(4-) + NAD(+) | intracellular | 1.1.1.157, 1.1.1.211, 1.1.1.35 | Gbro_4503 or Gbro_0764 or Gbro_4129 | -
(S)-3-Hydroxybutanoyl-CoA hydro-lyase | H2O + crotonoyl-CoA(4-) ⇌ (S)-3-hydroxybutanoyl-CoA(4-) | intracellular | 4.2.1.-, 4.2.1.116, 4.2.1.17, 4.2.1.55 | Gbro_0491 or Gbro_0908 or Gbro_0929 or Gbro_1279 or Gbro_2737 or Gbro_3271 or Gbro_3826 or Gbro_3960 or Gbro_3981 or Gbro_4172 or Gbro_4173 or Gbro_4282 or Gbro_4503 or MetaCyc_GHJF_501_MONOMER or MetaCyc_GHJF_870_MONOMER or MetaCyc_GHJF_915_MONOMER or MetaCyc_GHJF_920_MONOMER or MetaCyc_GHJF_936_MONOMER or MetaCyc_GHJF_1295_MONOMER or MetaCyc_GHJF_1544_MONOMER or MetaCyc_GHJF_1808_MONOMER or MetaCyc_GHJF_2572_MONOMER or MetaCyc_GHJF_2585_MONOMER or MetaCyc_GHJF_2765_MONOMER or MetaCyc_GHJF_2962_MONOMER or MetaCyc_GHJF_3164_MONOMER or MetaCyc_GHJF_3239_MONOMER or MetaCyc_GHJF_3309_MONOMER or MetaCyc_GHJF_3393_MONOMER or MetaCyc_GHJF_3398_MONOMER or MetaCyc_GHJF_3870_MONOMER or MetaCyc_GHJF_4004_MONOMER or MetaCyc_GHJF_4025_MONOMER or MetaCyc_GHJF_4215_MONOMER or MetaCyc_GHJF_4216_MONOMER or MetaCyc_GHJF_4323_MONOMER | -
(S)-3-Hydroxybutanoyl-CoA 3-epimerase | (R)-3-hydroxybutanoyl-CoA(4-) ⇌ (S)-3-hydroxybutanoyl-CoA(4-) | intracellular | 5.1.2.3 | Gbro_4503 | -
(S)-hydroxyhexanoyl-CoA:NAD+ oxidoreductase | H(+) + NADH(2-) + 3-oxohexanoyl-CoA ⇌ (S)-3-hydroxyhexanoyl-CoA + NAD(+) | intracellular | 1.1.1.211, 1.1.1.35 | Gbro_4503 | -
(S)-Hydroxyhexanoyl-CoA hydro-lyase | H2O + trans-hex-2-enoyl-CoA ⇌ (S)-3-hydroxyhexanoyl-CoA | intracellular | 4.2.1.-, 4.2.1.17, 4.2.1.74 | Gbro_0491 or Gbro_0908 or Gbro_0929 or Gbro_1279 or Gbro_2737 or Gbro_3271 or Gbro_3826 or Gbro_3960 or Gbro_3981 or Gbro_4172 or Gbro_4173 or Gbro_4282 or Gbro_4503 | -
(S)-hydroxyoctanoyl-CoA:NAD+ oxidoreductase | H(+) + NADH(2-) + 3-oxooctanoyl-CoA ⇌ (S)-3-hydroxyoctanoyl-CoA + NAD(+) | intracellular | 1.1.1.211, 1.1.1.35 | Gbro_4503 | -
(S)-Hydroxyoctanoyl-CoA hydro-lyase | H2O + trans-oct-2-enoyl-CoA ⇌ (S)-3-hydroxyoctanoyl-CoA | intracellular | 4.2.1.17, 4.2.1.74 | Gbro_0491 or Gbro_0908 or Gbro_0929 or Gbro_1279 or Gbro_2737 or Gbro_3271 or Gbro_3826 or Gbro_3960 or Gbro_3981 or Gbro_4172 or Gbro_4173 or Gbro_4282 or Gbro_4503 | -
(S)-hydroxydecanoyl-CoA:NAD+ oxidoreductase | H(+) + NADH(2-) + 3-oxodecanoyl-CoA ⇌ (S)-3-hydroxydecanoyl-CoA + NAD(+) | intracellular | 1.1.1.211, 1.1.1.35 | Gbro_4503 | -
(S)-Hydroxydecanoyl-CoA hydro-lyase | H2O + trans-dec-2-enoyl-CoA ⇌ (S)-3-hydroxydecanoyl-CoA | intracellular | 4.2.1.17, 4.2.1.74 | Gbro_0491 or Gbro_0908 or Gbro_0929 or Gbro_1279 or Gbro_2737 or Gbro_3271 or Gbro_3826 or Gbro_3960 or Gbro_3981 or Gbro_4172 or Gbro_4173 or Gbro_4282 or Gbro_4503 or MetaCyc_GHJF_501_MONOMER or MetaCyc_GHJF_870_MONOMER or MetaCyc_GHJF_915_MONOMER or MetaCyc_GHJF_920_MONOMER or MetaCyc_GHJF_936_MONOMER or MetaCyc_GHJF_1295_MONOMER or MetaCyc_GHJF_1544_MONOMER or MetaCyc_GHJF_1808_MONOMER or MetaCyc_GHJF_2572_MONOMER or MetaCyc_GHJF_2585_MONOMER or MetaCyc_GHJF_2765_MONOMER or MetaCyc_GHJF_2962_MONOMER or MetaCyc_GHJF_3164_MONOMER or MetaCyc_GHJF_3239_MONOMER or MetaCyc_GHJF_3309_MONOMER or MetaCyc_GHJF_3393_MONOMER or MetaCyc_GHJF_3398_MONOMER or MetaCyc_GHJF_3870_MONOMER or MetaCyc_GHJF_4004_MONOMER or MetaCyc_GHJF_4025_MONOMER or MetaCyc_GHJF_4215_MONOMER or MetaCyc_GHJF_4216_MONOMER or MetaCyc_GHJF_4323_MONOMER or MetaCyc_GHJF_765_MONOMER | -
(S)-3-hydroxydodecanoyl-CoA:NAD+ oxidoreductase | H(+) + NADH(2-) + 3-oxolauroyl-CoA ⇌ (S)-3-hydroxylauroyl-CoA + NAD(+) | intracellular | 1.1.1.211, 1.1.1.35 | Gbro_4503 | -
(S)-3-Hydroxydodecanoyl-CoA hydro-lyase | H2O + trans-dodec-2-enoyl-CoA(4-) ⇌ (S)-3-hydroxylauroyl-CoA | intracellular | 4.2.1.17, 4.2.1.74 | Gbro_0491 or Gbro_0908 or Gbro_0929 or Gbro_1279 or Gbro_2737 or Gbro_3271 or Gbro_3826 or Gbro_3960 or Gbro_3981 or Gbro_4172 or Gbro_4173 or Gbro_4282 or Gbro_4503 | -
primary_alcohol:NAD+ oxidoreductase | H(+) + NADH(2-) + aldehyde ⇌ NAD(+) + a primary alcohol | intracellular | 1.1.1.1, 1.1.1.71 | Gbro_0581 or Gbro_3128 or Gbro_3529 or Gbro_3557 or Gbro_3823 or MetaCyc_GHJF_3570_MONOMER | -
Alkane,reduced-rubredoxin:oxygen 1-oxidoreductase | A + dioxygen + a reduced rubredoxin ⇌ H2O + an oxidized rubredoxin + a primary alcohol | intracellular | 1.14.15.3 | Gbro_4212 | -
Fatty acid,reduced rubredoxin:oxygen oxidoreductase (omega-hydroxylating) | H2O + an oxidized rubredoxin + omega-hydroxy fatty acid ⇌ dioxygen + a reduced rubredoxin + fatty acid anion | intracellular | 1.14.15.3 | Gbro_4212 | -
rubredoxin:NAD+ oxidoreductase | H(+) + 2 a reduced rubredoxin + NAD(+) ⇌ NADH(2-) + 2 an oxidized rubredoxin | intracellular | 1.18.1.1, 1.18.1.3, 1.18.1.4 | - | -
Aldehyde:NAD+ oxidoreductase | H2O + aldehyde + NAD(+) ⇌ 2 H(+) + NADH(2-) + fatty acid anion | intracellular | 1.2.1.3, 1.2.1.5 | Gbro_0109 or Gbro_1599 or Gbro_3847 or MetaCyc_GHJF_140_MONOMER or MetaCyc_GHJF_2825_MONOMER or MetaCyc_GHJF_2943_MONOMER or MetaCyc_GHJF_3866_MONOMER or MetaCyc_GHJF_4036_MONOMER or MetaCyc_GHJF_4154_MONOMER or MetaCyc_GHJF_112_MONOMER or MetaCyc_GHJF_1617_MONOMER or MetaCyc_GHJF_3891_MONOMER | -
Fatty acid,reduced-flavoprotein:oxygen oxidoreductase (omega-hydroxylating) | H2O + an oxidized flavoprotein + omega-hydroxy fatty acid ⇌ a reduced flavoprotein + dioxygen + fatty acid anion | intracellular | 1.14.15.3 | Gbro_4212 | -
Fatty acid,reduced-flaboprotein:oxygen oxidoreductase (RH-hydroxylating or -epoxidizing) | 2-hydroxy fatty acid + H2O + an oxidized flavoprotein ⇌ a reduced flavoprotein + dioxygen + fatty acid anion | intracellular | 1.14.14.1 | Gbro_3962 | -
(S)-3-Hydroxyhexadecanoyl-CoA:NAD+ oxidoreductase | H(+) + NADH(2-) + 3-oxopalmitoyl-CoA(4-) ⇌ NAD(+) + (S)-3-hydroxypalmitoyl-CoA | intracellular | 1.1.1.211, 1.1.1.35 | Gbro_4503 | -
(S)-3-Hydroxyhexadecanoyl-CoA hydro-lyase | H2O + (E)-hexadec-2-enoyl-CoA ⇌ (S)-3-hydroxypalmitoyl-CoA | intracellular | 4.2.1.17, 4.2.1.74 | Gbro_0491 or Gbro_0908 or Gbro_0929 or Gbro_1279 or Gbro_2737 or Gbro_3271 or Gbro_3826 or Gbro_3960 or Gbro_3981 or Gbro_4172 or Gbro_4173 or Gbro_4282 or Gbro_4503 | -
Lauroyl-CoA:(acceptor) 2,3-oxidoreductase | H(+) + lauroyl-CoA(4-) + FAD ⇌ H(+) + FADH2 + trans-dodec-2-enoyl-CoA(4-) | intracellular | 1.3.3.6, 1.3.8.7, 1.3.8.8, 1.3.99.-, 1.3.99.13, 1.3.99.3 | Gbro_0906 or Gbro_1077 or Gbro_2001 or Gbro_2580 or Gbro_3463 or Gbro_3830 or Gbro_1022 | -
Decanoyl-CoA:(acceptor) 2,3-oxidoreductase | H(+) + FADH2 + trans-dec-2-enoyl-CoA ⇌ H(+) + decanoyl-CoA + FAD | intracellular | 1.3.3.6, 1.3.8.7, 1.3.8.8, 1.3.99.-, 1.3.99.13, 1.3.99.3 | Gbro_0906 or Gbro_1077 or Gbro_2001 or Gbro_2580 or Gbro_3463 or Gbro_3830 or Gbro_1022 | -
Octanoyl-CoA:oxygen 2-oxidoreductase | H(+) + octanoyl-CoA(4-) + FAD ⇌ H(+) + FADH2 + trans-oct-2-enoyl-CoA | intracellular | 1.3.3.6, 1.3.8.7, 1.3.8.8, 1.3.99.-, 1.3.99.13, 1.3.99.3 | Gbro_0906 or Gbro_1077 or Gbro_2001 or Gbro_2580 or Gbro_3463 or Gbro_3830 or Gbro_1022 | -
Hexanoyl-CoA:(acceptor) 2,3-oxidoreductase | H(+) + FADH2 + trans-hex-2-enoyl-CoA ⇌ H(+) + hexanoyl-CoA + FAD | intracellular | 1.3.3.6, 1.3.8.1, 1.3.8.7, 1.3.8.8, 1.3.99.-, 1.3.99.13, 1.3.99.2, 1.3.99.3 | Gbro_3567 or Gbro_0906 or Gbro_1077 or Gbro_2001 or Gbro_2580 or Gbro_3463 or Gbro_3830 or Gbro_1022 | -
cis,cis-3,6-Dodecadienoyl-CoA delta3-cis-delta2-trans-isomerase | trans,cis-Lauro-2,6-dienoyl-CoA ⇌ cis,cis-3,6-Dodecadienoyl-CoA | intracellular | 5.3.3.8 | Gbro_4503 | -
Glutaryl-CoA:(acceptor) 2,3-oxidoreductase (decarboxylating) | H(+) + CO(2) + crotonoyl-CoA(4-) + FADH2 ⇌ 2 H(+) + glutaryl-CoA(5-) + FAD | intracellular | 1.3.8.6, 1.3.99.7 | Gbro_4408 | -
Palmitoyl-CoA:oxygen 2-oxidoreductase | H(+) + palmitoyl-CoA + FAD ⇌ H(+) + FADH2 + (E)-hexadec-2-enoyl-CoA | intracellular | 1.3.3.6, 1.3.8.7, 1.3.8.8, 1.3.8.9, 1.3.99.-, 1.3.99.13, 1.3.99.3 | Gbro_0906 or Gbro_1077 or Gbro_2001 or Gbro_2580 or Gbro_3463 or Gbro_3830 or Gbro_1022 | -
Palmitate:CoA ligase (AMP-forming) | diphosphate(3-) + AMP + palmitoyl-CoA ⇌ palmitate + CoA + ATP | intracellular | 6.2.1.12, 6.2.1.3 | Gbro_1988 or Gbro_3046 | -

Genes: Gbro_3567, Gbro_0906, Gbro_1077, Gbro_2001, Gbro_2580, Gbro_3463, Gbro_3830, Gbro_1022, Gbro_4503, Gbro_0764, Gbro_4129, Gbro_0491, Gbro_0908, Gbro_0929, Gbro_1279, Gbro_2737, Gbro_3271, Gbro_3826, Gbro_3960, Gbro_3981, Gbro_4172, Gbro_4173, Gbro_4282, MetaCyc_GHJF_501_MONOMER, MetaCyc_GHJF_870_MONOMER, MetaCyc_GHJF_915_MONOMER, MetaCyc_GHJF_920_MONOMER, MetaCyc_GHJF_936_MONOMER, MetaCyc_GHJF_1295_MONOMER, MetaCyc_GHJF_1544_MONOMER, MetaCyc_GHJF_1808_MONOMER, MetaCyc_GHJF_2572_MONOMER, MetaCyc_GHJF_2585_MONOMER, MetaCyc_GHJF_2765_MONOMER, MetaCyc_GHJF_2962_MONOMER, MetaCyc_GHJF_3164_MONOMER, MetaCyc_GHJF_3239_MONOMER, MetaCyc_GHJF_3309_MONOMER, MetaCyc_GHJF_3393_MONOMER, MetaCyc_GHJF_3398_MONOMER, MetaCyc_GHJF_3870_MONOMER, MetaCyc_GHJF_4004_MONOMER, MetaCyc_GHJF_4025_MONOMER, MetaCyc_GHJF_4215_MONOMER, MetaCyc_GHJF_4216_MONOMER, MetaCyc_GHJF_4323_MONOMER, Gbro_1524, Gbro_1615, Gbro_1950, Gbro_3355, Gbro_3966, Gbro_3971, Gbro_3993, Gbro_4166, Gbro_4453, Gbro_4504, Gbro_0453, MetaCyc_GHJF_765_MONOMER, Gbro_4212, Gbro_0581, Gbro_3128, Gbro_3529, Gbro_3557, Gbro_3823, MetaCyc_GHJF_3570_MONOMER, Gbro_4408, Gbro_0109, Gbro_1599, Gbro_3847, MetaCyc_GHJF_140_MONOMER, MetaCyc_GHJF_2825_MONOMER, MetaCyc_GHJF_2943_MONOMER, MetaCyc_GHJF_3866_MONOMER, MetaCyc_GHJF_4036_MONOMER, MetaCyc_GHJF_4154_MONOMER, MetaCyc_GHJF_112_MONOMER, MetaCyc_GHJF_1617_MONOMER, MetaCyc_GHJF_3891_MONOMER, Gbro_3962, Gbro_1988, Gbro_3046